Exchange and demand reactions in an organism or community that the file does not name
Subsystem of lane122s000721_shovill (franciscozorrilla/soil_auxo), a genome-scale metabolic model of an organism or community that the file does not name. It holds 222 reactions.

Boundary reactions, cytosol, leaves the system: P-Cresol; Aminoacetaldehyde; S-Adenosyl-4-methylthio-2-oxobutanoate; Heme O C49H56FeN4O5; Lipoate (protein bound); Molybdate; Siroheme.

Boundary reactions, extracellular space, both ways: 1,5-Diaminopentane; 2,5-diketo-D-gluconate; 2-Dehydro-3-deoxy-D-gluconate; 2-Dehydro-D-gluconate; 2 Hydroxymethyl phenol; 2-Phosphoglycolate; 3 AMP; 3 CMP; 3-Methylbutanoic acid; 3 UMP; 4-Aminobutanoate; 4-Hydroxy-benzyl alcohol; 4-Hydroxybenzaldehyde; 4-Hydroxybenzoate; 4-Hydroxyphenylacetate; 5-Dehydro-D-gluconate; 5'-deoxyribose; L-alanine-L-glutamate; Alpha L Arabinan; L-Cysteate; N-Carbamoylputrescine; D-Arabitol; Acetate; Acetaldehyde; N-Acetyl-D-glucosamine; R Acetoin; Adenosine; Agmatine; 2-Oxoglutarate; Beta-Alanine; Ala L asp L; Ala L glu L; D-Alanine; L-Alanine; D-Alanyl-D-alanine; N-Acetyl-D-glucosamine(anhydrous)N-Acetylmuramic acid; L-Arabinose; Arbutin; L-Arginine; L-Asparagine; Arsenite; Arsenate; L-Aspartate; Biotin; Butyrate (n-C4:0); Butanesulfonate; Butanesulfonate; Benzoate; Calcium; Cellulose (n=4 repeating units); Cellobiose; Cys Gly; Methanethiol; Choline; Choline sulfate; Citrate; Chloride; CO2; Co2+; L-Carnitine; Cytosine; Crotonobetaine; Copper; Cu+; Hydrogen cyanide; L-Cysteine; Cytidine; Deoxyadenosine; Deoxycytidine; Dextrin; Deoxyguanosine; 4,5-dihydroxy-2,3-pentanedione; Diacetyl; Deoxyinosine; Deoxyribose; Deoxyuridine; Enterochelin; Ethanolamine; Ethanesulfonate; Ethanesulfonate; Ethanol; Fe2+; Iron (Fe3+); Fe(III)dicitrate; Ferrypyoverdine P putida KT2440 specific; Folate; Formate; D-Fructose; Fructoselysine; Fumarate; Sn-Glycero-3-phosphocholine; Sn-Glycero-3-phosphoethanolamine; D-Galactose; D Galactarate; Galactitol; D-Galacturonate; D-Glucosamine; D-Glucose; D Gluconate; D-Glucarate; D-Glucuronate; L-Glutamine; L-Glutamate; Gly asn L; Gly asp L; Glycine; Gly glu L; Gly pro L C7H12N2O3; Glycine betaine; Glycerol 3-phosphate; Glycerol; Glycolate; Guanosine; Oxidized glutathione; Reduced glutathione; Guanine; Hydrogen; Hydrogen peroxide; H2O; Hydrogen sulfide; H+; Hexanesulfonate; L-Histidine; L-Homoserine; Hydroquinone; Hexanoate (n-C6:0); Hypoxanthine; Isocitrate; L-Isoleucine; Myo-Inositol; Inosine; Isethionic acid; Isethionate; Potassium; L-Lactate; Lactose; L-Leucine; Lipoate; L-Lysine; Alpha Methyl D glucoside; D-Malate; L-Malate; Maltose; Maltoheptaose; D-Mannose; Beta Methylglucoside; Methanol; Met L ala L C8H16N2O3S; D-Methionine; L-Methionine.

Boundary reactions, extracellular space, both ways: L methionine R oxide; L Methionine S oxide; Magnesium; S-Methyl-L-methionine; Manganese; D-Mannitol; Molybdate; Methanesulfonate; Ammonium; Nitrite; Nitrate; Nitric oxide; O2; Octadecenoate (n-C18:1); L Ornithine; Oxalate; L-Phenylalanine; Phosphate; Pimelate; (R)-Pantothenate; Propionate (n-C3:0); Propanoyl phosphate; 1-Propanol; L-Proline; Putrescine; Pyoverdine P putida specific; Pyruvate; Raffinose; D-Ribose; Riboflavin C17H20N4O6; L-Rhamnose; Sulfur; Salmochelin-S4; Salmochelin-S4-Fe-III; Salicin; D-Sorbitol; D-Serine; L-Serine; Sulfite; Sulfate; Spermidine; Starch; Succinate; Sucrose; Sulfoacetate; Sulfoacetate; L-tartrate; Taurine; Thiocyanate; Thiamin; L-Threonine; Thymidine; Toluene; Trehalose; L-Tryptophan; Thiosulfate; L-Tyrosine; Uracil; Urate; Uridine; L-Valine; Xanthine; Xanthosine; D-Xylose; Zinc.